One subsystem of sbicolor_plastidial_model_noOrganellar_duplicated (samseaver/omic_amn_mm), a genome-scale metabolic model of an organism or community that the file does not name: 7 reactions and 2 genes.
The model file names no subsystems; reactions are grouped by the subsystem or pathway that their identifiers have in BiGG, VMH, KEGG or MetaCyc, so a group may be only a fragment of its pathway.

1. ATP:pyridoxal 5'-phosphotransferase, EC 2.7.1.35
   PM + ATP → ADP + H+ + Pyridoxamine phosphate  (d0)
   Genes: Sobic.008G156300

2. Pyridoxamine-5'-phosphate:oxygen oxidoreductase (deaminating), EC 1.4.3.5
   O2 + Pyridoxamine phosphate + H2O → H2O2 + NH3 + Pyridoxal phosphate  (d0)

3. ATP:pyridoxal 5'-phosphotransferase, EC 2.7.1.35
   Pyridoxal + ATP → Pyridoxal phosphate + ADP + H+  (d0)
   Genes: Sobic.008G156300

4. Pyridoxine 5-phosphate:oxygen oxidoreductase (deaminating), EC 1.4.3.5
   Pyridoxine phosphate + O2 → Pyridoxal phosphate + H2O2  (d0)

5. Pyridoxine:NADP+ 4-oxidoreductase, EC 1.1.1.65
   Pyridoxol + NADP → NADPH + H+ + Pyridoxal  (d0)
   Genes: Sobic.001G193700

6. Pyridoxine:NADP+ 4-oxidoreductase, EC 1.1.1.65
   NADPH + H+ + Pyridoxal → Pyridoxol + NADP  (d0)

7. ATP:pyridoxal 5'-phosphotransferase, EC 2.7.1.-, 2.7.1.35
   ATP + Pyridoxol → ADP + H+ + Pyridoxine phosphate  (d0)
   Genes: Sobic.008G156300

Subsystem: Vitamin B6 metabolism